De Novo Triacylglycerol Biosynthesis TG(21:0/a-21:0/i-17:0) (SMP0109662, PW110705)

Organism: Bos taurus
Category: Metabolite Pathway / Metabolic
Propagated by homology from SMP0035627

Summary
A triglyceride (TG, triacylglycerol, TAG, or triacylglyceride) is an ester derived from glycerol and three fatty acids. Triglycerides are the main constituents of body fat in humans and other animals, as well as vegetable fat. They are also present in the blood to enable the bidirectional transference of adipose fat and blood glucose from the liver, and are a major component of human skin oils (Wikipedia). De novo biosynthesis of triglycerides is also known as the phosphatidic acid pathway, and it is mainly associated with the liver and adipose tissue. All membrane-localized enzymes are coloured dark green in the image. First, dihydroxyacetone phosphate (or glycerone phosphate) from glycolysis is used by the cytosolic enzyme glycerol-3-phosphate dehydrogenase [NAD(+)] to synthesize sn-glycerol 3-phosphate. Second, the mitochondrial outer membrane enzyme glycerol-3-phosphate acyltransferase esterifies an acyl-group to the sn-1 position of sn-glycerol 3-phosphate to form 1-acyl-sn-glycerol 3-phosphate (lysophosphatidic acid or LPA). The next three steps are localized to the endoplasmic reticulum membrane. The enzyme 1-acyl-sn-glycerol-3-phosphate acyltransferase converts LPA into phosphatidic acid (1,2-diacyl-sn-glycerol 3-phosphate) by esterifying an acyl-group to the sn-2 position of the glycerol backbone. Next, magnesium-dependent phosphatidate phosphatase catalyzes the conversion of phosphatidic acid into diacylglycerol. Last, the enzyme diacylglycerol O-acyltransferase synthesizes triacylglycerol from diacylglycerol and a fatty acyl-CoA.

Reactions
1. NADH + Dihydroxyacetone phosphate + Hydrogen Ion => NAD + Glycerol 3-phosphate; catalyst: Glycerol-3-phosphate dehydrogenase [NAD(+)], cytoplasmic (GPD1)
2. Heneicosanoyl-CoA + Glycerol 3-phosphate => Coenzyme A + LPA(21:0/0:0); catalyst: Dihydroxyacetone phosphate acyltransferase (GNPAT)
3. Transport: LPA(21:0/0:0) [Mitochondrial Outer Membrane] => LPA(21:0/0:0) [Endoplasmic Reticulum Membrane]
4. Anteisoheneicosanoyl-CoA + LPA(21:0/0:0) => Coenzyme A + PA(21:0/a-21:0); catalyst: 1-acyl-sn-glycerol-3-phosphate acyltransferase alpha (AGPAT1)
5. PA(21:0/a-21:0) + Water => DG(21:0/a-21:0/0:0) + Phosphate; catalyst: Lipin 1 (LPIN1)
6. Isoheptadecanoyl-CoA + DG(21:0/a-21:0/0:0) => Coenzyme A + TG(21:0/a-21:0/i-17:0); catalyst: Diacylglycerol O-acyltransferase 1 (DGAT1)

Linked pathways
Glycolysis via Dihydroxyacetone phosphate

Proteins
Glycerol-3-phosphate dehydrogenase [NAD(+)], cytoplasmic (GPD1, Q5EA88); Dihydroxyacetone phosphate acyltransferase (GNPAT, A4IF87); Lipin 1 (LPIN1, E1BPE8); Diacylglycerol O-acyltransferase 1 (DGAT1, Q8MK44); 1-acyl-sn-glycerol-3-phosphate acyltransferase alpha (AGPAT1, Q95JH2)

Metabolites
Anteisoheneicosanoyl-CoA; Coenzyme A; DG(21:0/a-21:0/0:0); Dihydroxyacetone phosphate; Glycerol 3-phosphate; Heneicosanoyl-CoA; Hydrogen Ion; Isoheptadecanoyl-CoA; LPA(21:0/0:0); NAD; NADH; PA(21:0/a-21:0); Phosphate; TG(21:0/a-21:0/i-17:0); Water

References
PMID 8944226, PMID 16305752, PMID 11860120, PMID 19393038, PMID 11827942, PMID 12077321